Glycolysis / Gluconeogenesis in Roseburia sp. CAG:471 (metagenomic species pangenome msp_0733)
Subsystem of Gut microbiome atlas model msp_0733, a genome-scale metabolic model of Roseburia sp. CAG:471 (metagenomic species pangenome msp_0733). It holds 21 reactions.
The model file names no subsystems; reactions are grouped by the subsystem or pathway that their identifiers have in BiGG, VMH, KEGG or MetaCyc, so a group may be only a fragment of its pathway.

1. ATP:oxaloacetate carboxy-lyase (transphosphorylating) (rxn00247), EC 4.1.1.49
   ATP + Oxaloacetate + H+ → ADP + CO2 + Phosphoenolpyruvate  (cytosol)

2. ATP:pyruvate O2-phosphotransferase (rxn00148), EC 2.7.1.40
   ADP + Phosphoenolpyruvate → ATP + Pyruvate  (cytosol)

3. pyruvate:thiamin diphosphate acetaldehydetransferase (rxn00011), EC 1.2.4.1, 2.2.1.6, 4.1.1.1
   Pyruvate + TPP + H+ → CO2 + 2-Hydroxyethyl-ThPP  (cytosol)

4. (S)-Lactate:NAD+ oxidoreductase (rxn00499), EC 1.1.1.27
   NADH + Pyruvate + H+ → NAD + L-Lactate  (cytosol)

5. pyruvate:ferredoxin 2-oxidoreductase (CoA-acetylating) (rxn13974), EC 1.2.7.1
   CoA + Pyruvate + 2 Oxidizedferredoxin → CO2 + Acetyl-CoA + 2 H+ + 2 Reducedferredoxin  (cytosol)

6. 2-Phospho-D-glycerate hydro-lyase (rxn00459), EC 4.2.1.11
   2-Phospho-D-glycerate ⇌ H2O + Phosphoenolpyruvate  (cytosol)

7. Ethanol:NAD+ oxidoreductase (rxn00543), EC 1.1.1.1, 1.1.1.71
   NAD + Ethanol ⇌ NADH + H+ + Acetaldehyde  (cytosol)

8. alpha-D-Glucose 1-phosphate 1,6-phosphomutase (rxn00704), EC 5.4.2.2, 5.4.2.5
   Glucose-1-phosphate ⇌ D-glucose-6-phosphate  (cytosol)

9. alpha-D-Glucose 6-phosphate ketol-isomerase (rxn01977), EC 5.1.3.15, 5.3.1.9
   D-glucose-6-phosphate ⇌ beta-D-Glucose 6-phosphate  (cytosol)

10. beta-D-Glucose 6-phosphate ketol-isomerase (rxn02380), EC 5.3.1.9
   beta-D-Glucose 6-phosphate ⇌ D-fructose-6-phosphate  (cytosol)

11. D-Glyceraldehyde-3-phosphate ketol-isomerase (rxn00747), EC 5.3.1.1
   Glyceraldehyde3-phosphate ⇌ Glycerone-phosphate  (cytosol)

12. D-Glyceraldehyde-3-phosphate:NAD+ oxidoreductase(phosphorylating) (rxn00781), EC 1.2.1.12, 1.2.1.13, 1.2.1.59
   NAD + Phosphate + Glyceraldehyde3-phosphate ⇌ NADH + 1,3-Bisphospho-D-glycerate  (cytosol)

13. ATP:3-phospho-D-glycerate 1-phosphotransferase (rxn01100), EC 2.7.2.3
   ADP + 1,3-Bisphospho-D-glycerate → ATP + H+ + 3-Phosphoglycerate  (cytosol)

14. 2-Phospho-D-glycerate 2,3-phosphomutase (rxn01106), EC 5.4.2.1, 5.4.2.4
   2-Phospho-D-glycerate ⇌ 3-Phosphoglycerate  (cytosol)

15. alpha-D-Glucose 1-epimerase (rxn01171), EC 5.1.3.3
   D-Glucose ⇌ beta-D-Glucose  (cytosol)

16. ATP:D-glucose 6-phosphotransferase (rxn01169), EC 2.7.1.1, 2.7.1.2
   ATP + beta-D-Glucose → ADP + beta-D-Glucose 6-phosphate  (cytosol)

17. Protein-N(pai)-phosphohistidine:sugar N(pai)-phosphotransferase (rxn06231), EC 2.7.1.69
   D-Glucose + H+ + Protein N-pros-phosphohistidine → D-glucose-6-phosphate + Protein histidine  (cytosol)

18. Protein-N(pai)-phosphohistidine:sugar N(pai)-phosphotransferase (rxn06678), EC 2.7.1.69
   H+ + Salicin + Protein N-pros-phosphohistidine → Salicin-6P + Protein histidine  (cytosol)

19. Salicin 6-phosphate glucohydrolase (rxn03482), EC 3.2.1.86
   H2O + Salicin-6P → beta-D-Glucose 6-phosphate + Saligenin  (cytosol)

20. Protein-N(pai)-phosphohistidine:sugar N(pai)-phosphotransferase (rxn06860), EC 2.7.1.69
   H+ + Ursin + Protein N-pros-phosphohistidine → Arbutin-6P + Protein histidine  (cytosol)

21. Arbutin 6-phosphate glucohydrolase (rxn03481), EC 3.2.1.86
   H2O + Arbutin-6P → Quinol + beta-D-Glucose 6-phosphate  (cytosol)